Terpenoid backbone biosynthesis - Klebsiella michiganensis RC10
KEGG pathway kmi00900
Organism: Klebsiella michiganensis RC10 (Prokaryotes > Bacteria > Enterobacteria > Klebsiella)
The steps and any description are KEGG's general ones. This genome's genes are matched to them by orthology.
Class: Metabolism > Metabolism of terpenoids and polyketides

Terpenoids, also known as isoprenoids, are a large class of natural products consisting of isoprene (C5) units. There are two biosynthetic pathways, the mevalonate pathway and the non-mevalonate pathway or the MEP/DOXP pathway, for the terpenoid building blocks: isopentenyl diphosphate (IPP) and dimethylallyl diphosphate (DMAPP). The action of prenyltransferases then generates higher-order building blocks: geranyl diphosphate (GPP), farsenyl diphosphate (FPP), and geranylgeranyl diphosphate (GGPP), which are the precursors of monoterpenoids (C10), sesquiterpenoids (C15), and diterpenoids (C20), respectively. Condensation of these building blocks gives rise to the precursors of sterols (C30) and carotenoids (C40). The MEP/DOXP pathway is absent in higher animals and fungi, but in green plants the MEP/DOXP and mevalonate pathways co-exist in separate cellular compartments. The MEP/DOXP pathway, operating in the plastids, is responsible for the formation of essential oil monoterpenes and linalyl acetate, some sesquiterpenes, diterpenes, and carotenoids and phytol. The mevalonate pathway, operating in the cytosol, gives rise to triterpenes, sterols, and most sesquiterpenes.

## C5 isoprenoid biosynthesis, non-mevalonate pathway (module M00096, partly present)
1. D-Glyceraldehyde 3-phosphate + Pyruvate <=> 1-Deoxy-D-xylulose 5-phosphate. Pyruvate + D-Glyceraldehyde 3-phosphate <=> 1-Deoxy-D-xylulose 5-phosphate + CO2 (R05636, EC 2.2.1.7). Catalysed by 1-deoxy-D-xylulose-5-phosphate synthase: VW41_04780.
2. 1-Deoxy-D-xylulose 5-phosphate => 2-C-Methyl-D-erythritol 4-phosphate. 2-C-Methyl-D-erythritol 4-phosphate + NADP+ <=> 1-Deoxy-D-xylulose 5-phosphate + NADPH + H+ (R05688, EC 1.1.1.267). Catalysed by 1-deoxy-D-xylulose-5-phosphate reductoisomerase: VW41_03835.
3. 2-C-Methyl-D-erythritol 4-phosphate => 4-(Cytidine 5'-diphospho)-2-C-methyl-D-erythritol. 2-C-Methyl-D-erythritol 4-phosphate + CTP <=> 4-(Cytidine 5'-diphospho)-2-C-methyl-D-erythritol + Diphosphate (R05633, EC 2.7.7.60). Catalysed by 2-C-methyl-D-erythritol 4-phosphate cytidylyltransferase: VW41_19005.
4. 4-(Cytidine 5'-diphospho)-2-C-methyl-D-erythritol => 2-Phospho-4-(cytidine 5'-diphospho)-2-C-methyl-D-erythritol. 4-(Cytidine 5'-diphospho)-2-C-methyl-D-erythritol + ATP <=> 2-Phospho-4-(cytidine 5'-diphospho)-2-C-methyl-D-erythritol + ADP (R05634, EC 2.7.1.148). Catalysed by 4-diphosphocytidyl-2-C-methyl-D-erythritol kinase: VW41_12670.
5. 2-Phospho-4-(cytidine 5'-diphospho)-2-C-methyl-D-erythritol => 2-C-Methyl-D-erythritol 2,4-cyclodiphosphate. 2-Phospho-4-(cytidine 5'-diphospho)-2-C-methyl-D-erythritol <=> 2-C-Methyl-D-erythritol 2,4-cyclodiphosphate + CMP (R05637, EC 4.6.1.12). Catalysed by 2-C-methyl-D-erythritol 2,4-cyclodiphosphate synthase: ispF (VW41_19000).
6. 2-C-Methyl-D-erythritol 2,4-cyclodiphosphate => 1-Hydroxy-2-methyl-2-butenyl 4-diphosphate. 2-C-Methyl-D-erythritol 2,4-cyclodiphosphate + 2 Reduced ferredoxin <=> 1-Hydroxy-2-methyl-2-butenyl 4-diphosphate + H2O + 2 Oxidized ferredoxin (R08689, EC 1.17.7.1). Catalysed by (E)-4-hydroxy-3-methylbut-2-enyl-diphosphate synthase: VW41_17125. Alternatively: 1-Hydroxy-2-methyl-2-butenyl 4-diphosphate + H2O + Oxidized flavodoxin <=> 2-C-Methyl-D-erythritol 2,4-cyclodiphosphate + Reduced flavodoxin (R10859, EC 1.17.7.3). Catalysed by (E)-4-hydroxy-3-methylbut-2-enyl-diphosphate synthase: VW41_17125.
7. 1-Hydroxy-2-methyl-2-butenyl 4-diphosphate => Isopentenyl diphosphate. 1-Hydroxy-2-methyl-2-butenyl 4-diphosphate + 2 Reduced ferredoxin + 2 H+ <=> Isopentenyl diphosphate + 2 Oxidized ferredoxin + H2O (R05884, EC 1.17.7.4). Catalysed by 4-hydroxy-3-methylbut-2-en-1-yl diphosphate reductase: ispH (VW41_03210).
8. Isopentenyl diphosphate <=> Dimethylallyl diphosphate. Reaction R01123. No gene is listed for this step.

## C10-C20 isoprenoid biosynthesis, bacteria (module M00364, partly present)
1. Dimethylallyl diphosphate + Isopentenyl diphosphate => Geranyl diphosphate. Dimethylallyl diphosphate + Isopentenyl diphosphate <=> Diphosphate + Geranyl diphosphate (R01658, EC 2.5.1.1). Catalysed by farnesyl diphosphate synthase: VW41_04785.
2. Geranyl diphosphate + Isopentenyl diphosphate => trans,trans-Farnesyl diphosphate. Geranyl diphosphate + Isopentenyl diphosphate <=> Diphosphate + trans,trans-Farnesyl diphosphate (R02003, EC 2.5.1.10). Catalysed by farnesyl diphosphate synthase: VW41_04785.
3. trans,trans-Farnesyl diphosphate + Isopentenyl diphosphate => Geranylgeranyl diphosphate. Reaction R02061. No gene is listed for this step.

## Further reactions
  trans-Anhydromevalonate 5-phosphate => Isopentenyl phosphate. trans-Anhydromevalonate 5-phosphate <=> Isopentenyl phosphate + CO2 (R12895, EC 4.1.1.126). Catalysed by flavin prenyltransferase: VW41_15780.
  1-Hydroxy-2-methyl-2-butenyl 4-diphosphate => Dimethylallyl diphosphate. Dimethylallyl diphosphate + 2 Oxidized ferredoxin + H2O <=> 1-Hydroxy-2-methyl-2-butenyl 4-diphosphate + 2 Reduced ferredoxin + 2 H+ (R08210, EC 1.17.7.4). Catalysed by 4-hydroxy-3-methylbut-2-en-1-yl diphosphate reductase: ispH.
  trans,trans-Farnesyl diphosphate => di-trans,poly-cis-Undecaprenyl diphosphate. trans,trans-Farnesyl diphosphate + 8 Isopentenyl diphosphate <=> di-trans,poly-cis-Undecaprenyl diphosphate + 8 Diphosphate (R06447, EC 2.5.1.31). Catalysed by undecaprenyl diphosphate synthase: VW41_03840.
  trans,trans-Farnesyl diphosphate => all-trans-Octaprenyl diphosphate. trans,trans-Farnesyl diphosphate + 5 Isopentenyl diphosphate <=> all-trans-Octaprenyl diphosphate + 5 Diphosphate (R09248, EC 2.5.1.90). Catalysed by octaprenyl-diphosphate synthase: VW41_21155.
